blankName (saracardoso/Metabolic_Models): Pentose and glucuronate interconversions
Organism: Homo sapiens
15 reactions and 13 genes.

1. MAR04592, EC 1.1.1.21
   D-xylose + H+ + NADPH ⇌ NADP+ + xylitol  (cytosol)
   Genes: AKR1B1 or AKR1B10
   Rhea 27448, 27445; KEGG R01431; MetaNetX MNXR105261

2. MAR04591, EC 1.1.1.15
   NAD+ + xylitol → H+ + L-xylulose + NADH  (cytosol)
   Genes: PECR or MECR
   Evidence: PMID 13373783
   KEGG R05831; MetaNetX MNXR105262 Closed in the default model.

3. MAR04590, EC 1.1.1.10
   H+ + L-xylulose + NADPH → NADP+ + xylitol  (cytosol)
   Genes: DCXR
   Evidence: PMID 28341, 4397414, 6821187
   Rhea 17027, 17025; KEGG R01904; MetaNetX MNXR105265

4. MAR04593, EC 1.1.1.9
   NAD+ + xylitol → D-xylulose + H+ + NADH  (cytosol)
   Genes: SORD
   Rhea 20434, 20433; KEGG R01896; MetaNetX MNXR105262 Closed in the default model.

5. MAR04595, EC 2.7.1.17
   ADP + D-xylulose-5-phosphate + H+ ⇌ ATP + D-xylulose  (cytosol)
   Genes: XYLB
   KEGG R01639; MetaNetX MNXR105255

6. MAR08342
   H+ + L-xylulose + NADH ⇌ L-arabitol + NAD+  (cytosol)
   KEGG R01903; MetaNetX MNXR95187

7. MAR08341, EC 1.1.1.21, 1.1.1.2
   H+ + L-arabinose + NADPH → L-arabitol + NADP+  (cytosol)
   Genes: AKR7A2 or AKR1B1 or AKR1A1
   KEGG R01759; MetaNetX MNXR95911

8. MAR08344
   glucuronate + H+ + NADPH ⇌ L-gulonate + NADP+  (endoplasmic reticulum)
   Genes: AKR1A1
   KEGG R01481; MetaNetX MNXR100472

9. MAR08352
   3-dehydro-L-gulonate + H+ + NADH → L-gulonate + NAD+  (cytosol)
   Genes: CRYL1
   Rhea 12892, 12889; KEGG R02640; MetaNetX MNXR100471 Closed in the default model.

10. MAR06537, EC 1.1.1.2
   glucuronate + H+ + NADPH ⇌ L-gulonate + NADP+  (cytosol)
   Genes: AKR1A1
   Evidence: PMID 1748675
   KEGG R01481; MetaNetX MNXR100472

11. MAR08353
   3-dehydro-L-gulonate + H+ → CO2 + L-xylulose  (cytosol)
   Rhea 11087, 11084; KEGG R01905; MetaNetX MNXR97362 Closed in the default model.

12. MAR08726
   ATP + D-ribulose → ADP + H+ + ribulose-5-phosphate  (cytosol)
   Genes: RBKS
   KEGG R01526; MetaNetX MNXR103432 Closed in the default model.

13. MAR08727, EC 2.4.1.117
   H2O + UDP-glucuronate → D-glucuronate 1-phosphate + 2 H+ + UMP  (cytosol)
   Genes: ALG5
   MetaNetX MNXR105055

14. MAR08728
   D-glucuronate 1-phosphate + H2O → glucuronate + Pi  (cytosol)
   MetaNetX MNXR100480

15. MAR08729, EC 4.1.1.35
   H2O + UDP-glucuronate → glucuronate + H+ + UDP  (cytosol)
   Genes: UXS1
   KEGG R08615; MetaNetX MNXR105069

Genes: DCXR, PECR, MECR, AKR1B1, AKR1B10, SORD, XYLB, AKR7A2, AKR1A1, CRYL1, RBKS, ALG5, UXS1